Path2Models BMID000000142503: Riboflavin metabolism
Organism: Cronobacter sakazakii ES15
12 reactions and 9 genes.
The model assigns no subsystems; reactions are grouped by the KEGG pathway of their KEGG reaction, so a group may be only a fragment of its pathway. Arrows are two-way because the pipeline did not curate directions.

- H(+) + ATP + flavin mononucleotide <-> diphosphate(3-) + FAD in the intracellular. ATP:FMN adenylyltransferase (EC 2.7.7.2), encoded by ES15_3293. KEGG R00161.
- 3 H2O + GTP <-> 2 H(+) + diphosphate(3-) + formate + 2,5-diamino-4-hydroxy-6-(5-phosphonatoribosylamino)pyrimidine(3-) in the intracellular. GTP 7,8-8,9-dihydrolase (diphosphate-forming) (EC 3.5.4.25), encoded by ES15_1802. KEGG R00425.
- H(+) + H2O + 2,5-diamino-4-hydroxy-6-(5-phosphonatoribosylamino)pyrimidine(3-) <-> NH4(+) + 5-amino-6-(5-phospho-D-ribosylamino)uracil in the intracellular. 2,5-Diamino-6-hydroxy-4-(5-phosphoribosylamino)-pyrimidine 2-aminohydrolase (EC 3.5.4.26), encoded by ES15_2971. KEGG R03459.
- H(+) + 5-amino-6-(5-phospho-D-ribosylamino)uracil + NADPH <-> 5-amino-6-(5-phospho-D-ribitylamino)uracil + NADP(+) in the intracellular. 5-amino-6-(5-phosphoribitylamino)uracil:NADP+ 1'-oxidoreductase (EC 1.1.1.193), encoded by ES15_2971. KEGG R03458.
- 2 H(+) + flavin mononucleotide + NADPH <-> FMNH2 + NADP(+) in the intracellular. FMNH2:NADP+ oxidoreductase (EC 1.5.1.-, 1.5.1.29, 1.5.1.38, 1.5.1.39), encoded by ES15_2502 or ES15_3648. KEGG R05706.
- 2 H(+) + NADH(2-) + flavin mononucleotide <-> FMNH2 + NAD(+) in the intracellular. FMNH2:NAD+ oxidoreductase (EC 1.5.1.-, 1.5.1.29, 1.5.1.39, 1.5.1.41, 1.5.1.42), encoded by ES15_3648 or ES15_2502. KEGG R05705.
- H(+) + 1-deoxy-L-glycero-tetrulose 4-phosphate + formate <-> D-ribulose 5-phosphate(2-) in the intracellular. D-ribulose 5-phosphate formate-lyase (L-3,4-dihydroxybutan-2-one 4-phosphate-forming) (EC 4.1.99.12), encoded by ES15_0641. KEGG R07281.
- H2O + flavin mononucleotide <-> riboflavin + phosphate in the intracellular. riboflavin-5-phosphate phosphohydrolase (acid optimum) (EC 3.1.3.-, 3.1.3.2), encoded by ES15_2251. KEGG R00548.
- H(+) + flavin mononucleotide + ADP <-> riboflavin + ATP in the intracellular. ATP:riboflavin 5'-phosphotransferase (EC 2.7.1.26), encoded by ES15_3293. KEGG R00549.
- H(+) + riboflavin + 5-amino-6-(D-ribitylamino)uracil <-> H(+) + 2 6,7-dimethyl-8-(1-D-ribityl)lumazine in the intracellular. 6,7-Dimethyl-8-(1-D-ribityl)lumazine:6,7-dimethyl-8-(1-D-ribityl)lumazine 2,3-butanediyltransferase (EC 2.5.1.9), encoded by ES15_2176. KEGG R00066.
- H(+) + 6,7-dimethyl-8-(1-D-ribityl)lumazine + 2 H2O + phosphate <-> H(+) + 1-deoxy-L-glycero-tetrulose 4-phosphate + 5-amino-6-(D-ribitylamino)uracil in the intracellular. 5-amino-6-(D-ribitylamino)uracil butanedionetransferase (EC 2.5.1.78, 2.5.1.9), encoded by ES15_2970. KEGG R04457.
- H(+) + CDP + flavin mononucleotide <-> riboflavin + CTP(3-) in the intracellular. CTP:riboflavin 5'-phosphotransferase (EC 2.7.1.161), encoded by ES15_3293. KEGG R08574.